2702.172 (emmamglass/bacterialvaginosis_interactions): genome-scale metabolic model of Gardnerella vaginalis
File 2702.172.sbml in the GitHub repository emmamglass/bacterialvaginosis_interactions.

The model has 797 reactions, 866 metabolites and 425 genes. Metabolites by compartment: cytosol 792, extracellular 74.
The model file names no subsystems; reactions are grouped by the subsystem or pathway that their identifiers have in BiGG, VMH, KEGG or MetaCyc, so a group may be only a fragment of its pathway.

Subsystems (reactions, genes):
- Reactions with no subsystem: 96, 49
- Exchange and demand reactions: 75, 0
- Transport: 65, 0
- Purine metabolism: 61, 54
- Pyrimidine metabolism: 34, 33
- Fatty acid biosynthesis: 33, 6
- Metabolism of xenobiotics by cytochrome P450: 20, 2
- Glycolysis / Gluconeogenesis: 18, 31
- Pentose phosphate pathway: 17, 24
- Galactose metabolism: 15, 19
- Cysteine and methionine metabolism: 15, 16
- One carbon pool by folate: 14, 9
- Phenylalanine, tyrosine and tryptophan biosynthesis: 14, 12
- Nicotinate and nicotinamide metabolism: 13, 15
- Arginine and proline metabolism: 13, 11
- Amino sugar and nucleotide sugar metabolism: 12, 13
- Glycine, serine and threonine metabolism: 11, 12
- Pantothenate and CoA biosynthesis: 11, 6
- Starch and sucrose metabolism: 10, 18
- Porphyrin and chlorophyll metabolism: 10, 11
- Terpenoid backbone biosynthesis: 9, 6
- Alanine, aspartate and glutamate metabolism: 9, 13
- Folate biosynthesis: 8, 5
- Pentose and glucuronate interconversions: 8, 9
- Peptidoglycan biosynthesis: 8, 6
- Thiamine metabolism: 8, 7
- Fructose and mannose metabolism: 8, 8
- Glycerolipid metabolism: 7, 9
- Sphingolipid metabolism: 7, 7
- Glycerophospholipid metabolism: 7, 6
- Ubiquinone and other terpenoid-quinone biosynthesis: 7, 4
- Phenylalanine metabolism: 6, 10
- Drug metabolism - other enzymes: 6, 5
- Streptomycin biosynthesis: 6, 12
- Tyrosine metabolism: 5, 5
- Propanoate metabolism: 5, 6
- Pyruvate metabolism: 4, 4
- Selenocompound metabolism: 4, 11
- Aminobenzoate degradation: 4, 5
- Riboflavin metabolism: 4, 3
- Valine, leucine and isoleucine degradation: 4, 3
- Drug metabolism - cytochrome P450: 4, 2
- Primary bile acid biosynthesis: 4, 1
- Lysine biosynthesis: 3, 6
- Methane metabolism: 3, 3
- Carbon fixation in photosynthetic organisms: 3, 4
- Vitamin B6 metabolism: 3, 2
- D-Glutamine and D-glutamate metabolism: 3, 4
- Glyoxylate and dicarboxylate metabolism: 3, 4
- Valine, leucine and isoleucine biosynthesis: 3, 3
- Taurine and hypotaurine metabolism: 3, 2
- Nitrogen metabolism: 3, 5
- Chloroalkane and chloroalkene degradation: 3, 3
- D-Alanine metabolism: 2, 4
- Citrate cycle (TCA cycle): 2, 3
- Biotin metabolism: 2, 2
- Aminoacyl-tRNA biosynthesis: 2, 4
- Tryptophan metabolism: 2, 3
- Glutathione metabolism: 2, 1
- Naphthalene degradation: 2, 2
- Fatty Acid Degradation: 2, 3
- Inositol phosphate metabolism: 2, 1
- Cyanoamino acid metabolism: 2, 2
- Butanoate metabolism: 2, 2
- pyoverdine I biosynthesis: 2, 0
- Carotenoid biosynthesis: 2, 0
- hypotaurine degradation: 2, 0
- Biosynthesis of ansamycins: 1, 2
- cyanate degradation: 1, 2
- Styrene degradation: 1, 2
- Chlorocyclohexane and chlorobenzene degradation: 1, 1
- Glycosphingolipid biosynthesis - ganglio series: 1, 4
- lactose degradation II: 1, 3
- superpathway of seleno-compound metabolism: 1, 2
- Steroid hormone biosynthesis: 1, 1
- Retinol metabolism: 1, 1
- Phenylpropanoid biosynthesis: 1, 2
- phenazine-1-carboxylate biosynthesis: 1, 1
- S-methyl-5'-thioadenosine degradation III: 1, 1
- molybdenum cofactor biosynthesis: 1, 2
- ribose phosphorylation: 1, 1
- Butirosin and neomycin biosynthesis: 1, 1
- Fatty acid elongation: 1, 1
- Limonene and pinene degradation: 1, 1
- Caprolactam degradation: 1, 1
- Ascorbate and aldarate metabolism: 1, 1
- base-degraded thiamine salvage: 1, 1
- Synthesis and degradation of ketone bodies: 1, 1
- Histidine metabolism: 1, 1
- enterobacterial common antigen biosynthesis: 1, 1
- Sulfur metabolism: 1, 1
- glycerol degradation V: 1, 1
- Biosynthesis of unsaturated fatty acids: 1, 1
- fructoselysine and psicoselysine degradation: 1, 0
- ajugose biosynthesis I (galactinol-dependent): 1, 0
- beta-Alanine metabolism: 1, 0
- nitrate reduction I (denitrification): 1, 0
- poly(ribitol phosphate) wall teichoic acid biosynthesis I (B. subtilis): 1, 0
- superpathway of phospholipid biosynthesis I (bacteria): 1, 0
- L-methionine biosynthesis IV (archaea): 1, 0
- assimilatory sulfate reduction II: 1, 0
- indole-3-acetate degradation: 1, 0
- L-proline biosynthesis II (from arginine): 1, 0
- nitrite-dependent anaerobic methane oxidation: 1, 0
- iron reduction and absorption: 1, 0
- 1,3-propanediol biosynthesis (engineered): 1, 0
- hydrogen production I: 1, 0

Biomass reaction Biomass Reaction: 0.4 Protein biosynthesis + 0.15 RNA transcription + 0.05 DNA replication + 0.05 Lipid + 0.2 Cell Wall polymer + 0.2 Cofactor Pool + 20 H2O + 20 ATP => Biomass + 20 ADP + 20 Phosphate